One subsystem of Path2Models BMID000000142718, a genome-scale metabolic model of Cylindrospermum stagnale PCC 7417: 28 reactions and 26 genes.
The model assigns no subsystems; reactions are grouped by the KEGG pathway of their KEGG reaction, so a group may be only a fragment of its pathway. Arrows are two-way because the pipeline did not curate directions.

1. L-2,4-diaminobutyrate:2-oxoglutarate 4-aminotransferase, EC 2.6.1.-, 2.6.1.76
   2-oxoglutarate + L-2,4-diazaniumylbutyrate ⇌ L-aspartate 4-semialdehyde + L-glutamate  (intracellular)
   Genes: Cylst_1528
   KEGG R06977

2. L-Aspartate-4-semialdehyde:NADP+ oxidoreductase (phosphorylating), EC 1.2.1.11
   H(+) + 4-phosphonato-L-aspartic acid(2-) + NADPH ⇌ L-aspartate 4-semialdehyde + NADP(+) + phosphate  (intracellular)
   Genes: Cylst_0253
   KEGG R02291

3. L-Homoserine:NAD+ oxidoreductase, EC 1.1.1.3
   H(+) + NADH(2-) + L-aspartate 4-semialdehyde ⇌ L-homoserine zwitterion + NAD(+)  (intracellular)
   Genes: Cylst_3488
   KEGG R01773

4. ATP:L-homoserine O-phosphotransferase, EC 2.7.1.39
   H(+) + O-phosphonato-L-homoserine(2-) + ADP ⇌ ATP + L-homoserine zwitterion  (intracellular)
   Genes: Cylst_3092
   KEGG R01771

5. L-homoserine:NADP+ oxidoreductase, EC 1.1.1.3
   H(+) + L-aspartate 4-semialdehyde + NADPH ⇌ L-homoserine zwitterion + NADP(+)  (intracellular)
   Genes: Cylst_3488
   KEGG R01775

6. 3-Phospho-D-glycerate:NAD+ 2-oxidoreductase, EC 1.1.1.95
   H(+) + NADH(2-) + 3-phospho-hydroxypyruvate ⇌ 3-phospho-D-glycerate + NAD(+)  (intracellular)
   Genes: Cylst_2051
   KEGG R01513

7. 2-Phospho-D-glycerate 2,3-phosphomutase, EC 5.4.2.1, 5.4.2.4
   3-phospho-D-glycerate ⇌ 2-phospho-D-glycerate  (intracellular)
   Genes: Cylst_1040 or Cylst_1477 or Cylst_3012 or Cylst_5632
   KEGG R01518

8. ATP:(R)-glycerate 3-phosphotransferase, EC 2.7.1.31
   H(+) + 3-phospho-D-glycerate + ADP ⇌ D-glycerate + ATP  (intracellular)
   Genes: Cylst_3319
   KEGG R01514

9. dihydrolipoylprotein:NAD+ oxidoreductase, EC 1.8.1.4
   H(+) + NADH(2-) + lipoylprotein ⇌ dihydrolipoylprotein + NAD(+)  (intracellular)
   Genes: Cylst_1946
   KEGG R03815

10. S-aminomethyldihydrolipoylprotein:(6S)-tetrahydrofolate aminomethyltransferase (ammonia-forming), EC 2.1.2.10
   NH4(+) + dihydrolipoylprotein + (6R)-5,10-methylenetetrahydrofolate ⇌ (6S)-5,6,7,8-tetrahydrofolate + S(8)-aminomethyldihydrolipoylprotein  (intracellular)
   Genes: Cylst_4459 or Cylst_3198
   KEGG R04125

11. glycine:lipoylprotein oxidoreductase (decarboxylating and acceptor-aminomethylating), EC 1.4.4.2
   CO(2) + S(8)-aminomethyldihydrolipoylprotein ⇌ glycine + lipoylprotein  (intracellular)
   Genes: Cylst_4457
   KEGG R03425

12. L-Serine:glyoxylate aminotransferase, EC 2.6.1.45
   L-serine + glyoxylate ⇌ glycine + 3-hydroxypyruvate  (intracellular)
   Genes: Cylst_2419 or Cylst_3198
   KEGG R00588

13. L-Allothreonine acetaldehyde-lyase, EC 4.1.2.48, 4.1.2.49, 4.1.2.5
   glycine + acetaldehyde ⇌ L-allothreonine zwitterion  (intracellular)
   Genes: Cylst_1260
   KEGG R06171

14. 5,10-Methylenetetrahydrofolate:glycine hydroxymethyltransferase, EC 2.1.2.1
   (6R)-5,10-methylenetetrahydrofolate + H2O + glycine ⇌ L-serine + (6S)-5,6,7,8-tetrahydrofolate  (intracellular)
   Genes: Cylst_3198 or Cylst_4459
   KEGG R00945

15. L-Serine:pyruvate aminotransferase, EC 2.6.1.51
   pyruvate + L-serine ⇌ L-alanine zwitterion + 3-hydroxypyruvate  (intracellular)
   Genes: Cylst_2419
   KEGG R00585

16. L-serine hydro-lyase (adding homocysteine; L-cystathionine-forming), EC 4.2.1.22
   H2O + L-cystathionine dizwitterion ⇌ homocysteine zwitterion + L-serine  (intracellular)
   Genes: Cylst_0490
   KEGG R01290

17. Trimethylaminoacetate:L-homosysteine S-methyltransferase, EC 2.1.1.5
   homocysteine zwitterion + betaine ⇌ N,N-dimethylglycine zwitterion + L-methionine zwitterion  (intracellular)
   Genes: Cylst_5636
   KEGG R02821

18. L-serine ammonia-lyase, EC 4.2.1.13, 4.3.1.15, 4.3.1.17, 4.3.1.19
   NH4(+) + pyruvate ⇌ L-serine  (intracellular)
   Genes: Cylst_1580 or Cylst_2892
   KEGG R00220

19. L-serine hydro-lyase [adding 1-C-(indol-3-yl)glycerol 3-phosphate; L-tryptophan and glyceraldehyde-3-phosphate-forming], EC 4.2.1.20
   H2O + D-glyceraldehyde 3-phosphate + L-tryptophan zwitterion ⇌ L-serine + (1S,2R)-1-C-(indol-3-yl)glycerol 3-phosphate(2-)  (intracellular)
   Genes: Cylst_1966 or Cylst_2321
   KEGG R02722

20. L-serine hydro-lyase (adding hydrogen sulfide, L-cysteine-forming), EC 4.2.1.22, 4.4.1.1
   H2O + L-cysteine zwitterion ⇌ H(+) + L-serine + hydrogen sulfide  (intracellular)
   Genes: Cylst_0490
   KEGG R00891

21. L-threonine acetaldehyde-lyase (glycine-forming), EC 4.1.2.48, 4.1.2.5
   glycine + acetaldehyde ⇌ L-threonine zwitterion  (intracellular)
   Genes: Cylst_1260
   KEGG R00751

22. L-threonine ammonia-lyase (2-oxobutanoate-forming), EC 4.3.1.19
   NH4(+) + 2-oxobutanoate ⇌ L-threonine zwitterion  (intracellular)
   Genes: Cylst_1580 or Cylst_2892
   KEGG R00996

23. O-phospho-L-homoserine phosphate-lyase (adding water;L-threonine-forming), EC 4.2.3.1, 4.2.99.2
   O-phosphonato-L-homoserine(2-) + H2O ⇌ L-threonine zwitterion + phosphate  (intracellular)
   Genes: Cylst_0563 or Cylst_1257
   KEGG R01466

24. Glycine:2-oxoglutarate aminotransferase, EC 2.6.1.4, 2.6.1.44
   2-oxoglutarate + glycine ⇌ glyoxylate + L-glutamate  (intracellular)
   Genes: Cylst_2419
   KEGG R00372

25. Glycine:ferricytochrome-c oxidoreductase (deaminating), EC 1.4.2.1
   H2O + 2 ferricytochrome c + glycine ⇌ 2 H(+) + NH4(+) + 2 ferrocytochrome c + glyoxylate  (intracellular)
   Genes: Cylst_2419
   KEGG R00364

26. glycine:oxygen oxidoreductase (deaminating), EC 1.4.3.19, 1.4.3.3
   H2O + glycine + dioxygen ⇌ NH4(+) + hydrogen peroxide + glyoxylate  (intracellular)
   Genes: Cylst_2419
   KEGG R00366

27. aminoacetone:oxygen oxidoreductase(deaminating), EC 1.4.3.21, 1.4.3.4
   NH4(+) + hydrogen peroxide + methylglyoxal ⇌ ammonioacetone + H2O + dioxygen  (intracellular)
   Genes: Cylst_6183
   KEGG R02529

28. ATP:L-aspartate 4-phosphotransferase, EC 2.7.2.4
   ATP + L-aspartate(1-) ⇌ 4-phosphonato-L-aspartic acid(2-) + ADP  (intracellular)
   Genes: Cylst_2717
   KEGG R00480

Subsystem: Glycine, serine and threonine metabolism